Metabolism of xenobiotics by cytochrome P450 in Homo sapiens
Subsystem of model_modified (SysBioChalmers/EnzymeConstrained_humanModels), a genome-scale metabolic model of Homo sapiens. It holds 66 reactions and 32 genes.

reaction | equation | compartment | EC | gene rule | PMID
HMR_6992 | benzo[a]pyrene + H+ + NADPH + O2 => benzo[a]pyrene-9,10-oxide + H2O + NADP+ | cytosol | 1.14.14.1 | CYP3A5 or CYP1B1 or CYP3A7-CYP3A51P | -
HMR_6997 | benzo[a]pyrene-9,10-oxide => 9-hydroxybenzo[a]pyrene | cytosol | - | - | -
HMR_7000 | 9-hydroxybenzo[a]pyrene + H+ + NADPH + O2 => 9-hydroxybenzo[a]pyrene-4,5-oxide + H2O + NADP+ | cytosol | 1.14.14.1 | CYP3A5 or CYP1B1 or CYP3A7-CYP3A51P | -
HMR_6993 | benzo[a]pyrene + H+ + NADPH + O2 => benzo[a]pyrene-7,8-oxide + H2O + NADP+ | cytosol | 1.14.14.1 | CYP3A5 or CYP1B1 or CYP3A7-CYP3A51P | -
HMR_6996 | benzo[a]pyrene-7,8-oxide + H2O <=> benzo[a]pyrene-7,8-diol | cytosol | 3.3.2.9 | EPHX1 | -
HMR_6998 | benzo[a]pyrene-7,8-diol + GSH + H+ => 7,8-dihydro-7-hydroxy-8-S-glutathionyl-benzo[a]pyrene + H2O | cytosol | 2.5.1.18 | MGST1 or GSTO2 or GSTP1 or MGST2 or GSTM1 or MGST3 or GSTO1 or GSTM4 or GSTA4 or GSTK1 or GSTM2 | -
HMR_6999 | benzo[a]pyrene-7,8-diol + H+ + NADPH + O2 => benzo[a]pyrene-7,8-dihydrodiol-9,10-oxide + H2O + NADP+ | cytosol | 1.14.14.1 | CYP3A5 or CYP1B1 or CYP3A7-CYP3A51P | -
HMR_6994 | benzo[a]pyrene + H+ + NADPH + O2 => benzo[a]pyrene-4,5-oxide + H2O + NADP+ | cytosol | 1.14.14.1 | CYP3A5 or CYP1B1 or CYP3A7-CYP3A51P | -
HMR_6995 | 4,5-dihydro-4-hydroxy-5-S-glutathionyl-benzo[a]pyrene <=> benzo[a]pyrene-4,5-oxide + GSH + H+ | cytosol | 2.5.1.18 | MGST1 or GSTO2 or GSTP1 or MGST2 or GSTM1 or MGST3 or GSTO1 or GSTM4 or GSTA4 or GSTK1 or GSTM2 | -
HMR_7003 | (1R,2S)-naphthalene 1,2-oxide + GSH => (1R)-hydroxy-(2R)-glutathionyl-1,2-dihydronaphthalene + H+ | cytosol | 2.5.1.18 | MGST1 or GSTO2 or GSTP1 or MGST2 or GSTM1 or MGST3 or GSTO1 or GSTM4 or GSTA4 or GSTK1 or GSTM2 | -
HMR_7013 | (1S,2R)-naphthalene 1,2-oxide + GSH => (1S)-hydroxy-(2S)-glutathionyl-1,2-dihydronaphthalene + H+ | cytosol | 2.5.1.18 | MGST1 or GSTO2 or GSTP1 or MGST2 or GSTM1 or MGST3 or GSTO1 or GSTM4 or GSTA4 or GSTK1 or GSTM2 | -
HMR_7022 | aflatoxin B1-exo-8,9-epoxide + GSH + H+ => aflatoxin B1-exo-8,9-epoxide-GSH | cytosol | 2.5.1.18 | MGST1 or GSTO2 or GSTP1 or MGST2 or GSTM1 or MGST3 or GSTO1 or GSTM4 or GSTA4 or GSTK1 or GSTM2 | -
HMR_7029 | GSH + trichloroethene => hydrochloride + S-(1,2-dichlorovinyl)glutathione | cytosol | 2.5.1.18 | MGST1 or GSTO2 or GSTP1 or MGST2 or GSTM1 or MGST3 or GSTO1 or GSTM4 or GSTA4 or GSTK1 or GSTM2 | -
HMR_7041 | bromobenzene-3,4-oxide + GSH + H+ => 3,4-dihydro-3-hydroxy-4-S-glutathionyl bromobenzene | cytosol | 2.5.1.18 | MGST1 or GSTO2 or GSTP1 or MGST2 or GSTM1 or MGST3 or GSTO1 or GSTM4 or GSTA4 or GSTK1 or GSTM2 | -
HMR_7050 | bromobenzene-2,3-oxide + GSH + H+ => 2,3-dihydro-2-S-glutathionyl-3-hydroxy bromobenzene | cytosol | 2.5.1.18 | MGST1 or GSTO2 or GSTP1 or MGST2 or GSTM1 or MGST3 or GSTO1 or GSTM4 or GSTA4 or GSTK1 or GSTM2 | -
HMR_7079 | 1-nitronaphthalene-5,6-oxide + GSH + H+ => 1-nitro-5-hydroxy-6-glutathionyl-5,6-dihydronaphthalene | cytosol | 2.5.1.18 | MGST1 or GSTO2 or GSTP1 or MGST2 or GSTM1 or MGST3 or GSTO1 or GSTM4 or GSTA4 or GSTK1 or GSTM2 | -
HMR_7080 | 1-nitronaphthalene-5,6-oxide + GSH + H+ => 1-nitro-5-glutathionyl-6-hydroxy-5,6-dihydronaphthalene | cytosol | 2.5.1.18 | MGST1 or GSTO2 or GSTP1 or MGST2 or GSTM1 or MGST3 or GSTO1 or GSTM4 or GSTA4 or GSTK1 or GSTM2 | -
HMR_7083 | 1-nitronaphthalene-7,8-oxide + GSH + H+ => 1-nitro-7-hydroxy-8-glutathionyl-7,8-dihydronaphthalene | cytosol | 2.5.1.18 | MGST1 or GSTO2 or GSTP1 or MGST2 or GSTM1 or MGST3 or GSTO1 or GSTM4 or GSTA4 or GSTK1 or GSTM2 | -
HMR_7084 | 1-nitronaphthalene-7,8-oxide + GSH + H+ => 1-nitro-7-glutathionyl-8-hydroxy-7,8-dihydronaphthalene | cytosol | 2.5.1.18 | MGST1 or GSTO2 or GSTP1 or MGST2 or GSTM1 or MGST3 or GSTO1 or GSTM4 or GSTA4 or GSTK1 or GSTM2 | -
HMR_7089 | 2,2-dichloroacetaldehyde + GSH + H+ => S-(2,2-dichloro-1-hydroxy)ethyl glutathione | cytosol | 2.5.1.18 | MGST1 or GSTO2 or GSTP1 or MGST2 or GSTM1 or MGST3 or GSTO1 or GSTM4 or GSTA4 or GSTK1 or GSTM2 | -
HMR_7100 | 2-bromoacetaldehyde + GSH => 2 H+ + hydrobromic acid + S-(formylmethyl)glutathione | cytosol | 2.5.1.18 | MGST1 or GSTO2 or GSTP1 or MGST2 or GSTM1 or MGST3 or GSTO1 or GSTM4 or GSTA4 or GSTK1 or GSTM2 | -
HMR_7103 | 1,2-dibromoethane + GSH + H+ => glutathione episulfonium ion + 2 hydrobromic acid | cytosol | - | MGST1 or GSTO2 or GSTP1 or MGST2 or GSTM1 or MGST3 or GSTO1 or GSTM4 or GSTA4 or GSTK1 or GSTM2 | -
HMR_7001 | H+ + NADPH + naphthalene + O2 => (1R,2S)-naphthalene 1,2-oxide + H2O + NADP+ | cytosol | 1.14.14.1 | CYP3A5 or CYP1B1 or CYP3A7-CYP3A51P | -
HMR_7004 | (1R,2S)-naphthalene 1,2-oxide + H2O => 1,2-dihydronaphthalene-1,2-diol | cytosol | 3.3.2.9 | EPHX1 | -
HMR_7005 | 1,2-dihydronaphthalene-1,2-diol + NADP+ => H+ + NADPH + naphthalene-1,2-diol | cytosol | 1.3.1.20 | AKR1C2 or AKR1C1 or AKR1C3 | -
HMR_7002 | H+ + NADPH + naphthalene + O2 => (1S,2R)-naphthalene 1,2-oxide + H2O + NADP+ | cytosol | 1.14.14.1 | CYP3A5 or CYP1B1 or CYP3A7-CYP3A51P | -
HMR_7014 | (1S,2R)-naphthalene 1,2-oxide + H2O => 1,2-dihydronaphthalene-1,2-diol | cytosol | 3.3.2.9 | EPHX1 | -
HMR_7017 | aflatoxin B1 + H+ + NADPH + O2 => aflatoxin Q1 + H2O + NADP+ | cytosol | 1.14.14.1 | CYP3A5 or CYP1B1 | -
HMR_7019 | aflatoxin M1 + H+ + NADPH + O2 <=> aflatoxin M1-8,9-epoxide + H2O + NADP+ | cytosol | 1.14.14.1 | CYP3A5 or CYP1B1 | -
HMR_7021 | aflatoxin B1 + H+ + NADPH + O2 => aflatoxin B1-exo-8,9-epoxide + H2O + NADP+ | cytosol | 1.14.14.1 | CYP3A5 or CYP1B1 or CYP3A7-CYP3A51P | -
HMR_7023 | aflatoxin B1-exo-8,9-epoxide + H2O => aflatoxin B1 diol | cytosol | 3.3.2.9 | EPHX1 | -
HMR_7024 | aflatoxin B1 diol => aflatoxin B1 dialdehyde | cytosol | - | - | -
HMR_7025 | aflatoxin B1 dialdehyde => 1,2,3,4-tetrahydro-alpha,7-dihydroxy-beta-(hydroxymethyl)-9-methoxy-3,4-dioxocyclopenta[c][1]benzopyran-6-propanal | cytosol | 1.1.1.11 | AKR7A2 | -
HMR_7026 | 1,2,3,4-tetrahydro-alpha,7-dihydroxy-beta-(hydroxymethyl)-9-methoxy-3,4-dioxocyclopenta[c][1]benzopyran-6-propanal => 6-[2,3-dihydroxy-1-(hydroxymethyl)propyl]-1,2-dihydro-7-hydroxy-9-methoxy-cyclopenta[c][1]benzopyran-3,4-dione | cytosol | 1.1.1.11 | AKR7A2 | -
HMR_7027 | aflatoxin B1 dialdehyde => alpha-(1,2-dihydroxyethyl)-1,2,3,4-tetrahydro-7-hydroxy-9-methoxy-3,4-dioxocyclopenta[c][1]benzopyran-6-acetaldehyde | cytosol | 1.1.1.11 | AKR7A2 | -
HMR_7028 | alpha-(1,2-dihydroxyethyl)-1,2,3,4-tetrahydro-7-hydroxy-9-methoxy-3,4-dioxocyclopenta[c][1]benzopyran-6-acetaldehyde => 6-[2,3-dihydroxy-1-(hydroxymethyl)propyl]-1,2-dihydro-7-hydroxy-9-methoxy-cyclopenta[c][1]benzopyran-3,4-dione | cytosol | 1.1.1.11 | AKR7A2 | -
HMR_7030 | H+ + NADPH + O2 + trichloroethene => H2O + NADP+ + TAG epoxide | cytosol | 1.14.14.1 | CYP3A5 or CYP1B1 or CYP3A7-CYP3A51P | -
HMR_7033 | H+ + NADPH + O2 + trichloroethene => chloral + H2O + NADP+ | cytosol | 1.14.14.1 | CYP3A5 or CYP1B1 or CYP3A7-CYP3A51P | -
HMR_7034 | chloral + H2O => chloral hydrate | cytosol | - | - | -
HMR_7035 | chloral hydrate + NAD+ => 2 H+ + NADH + trichloroacetate | cytosol | 1.2.1.5 | ALDH1A3 | -
HMR_7038 | chloral hydrate + H+ + NADH => H2O + NAD+ + trichloroethanol | cytosol | 1.1.1.1 | ADH5 | -
HMR_7036 | H+ + 2 NADPH + 2 O2 + trichloroethanol => 3 H2O + 2 NADP+ + trichloroacetate | cytosol | 1.14.14.1 | CYP3A5 or CYP1B1 or CYP3A7-CYP3A51P | -
HMR_7040 | bromobenzene + H+ + NADPH + O2 => bromobenzene-3,4-oxide + H2O + NADP+ | cytosol | 1.14.14.1 | CYP3A5 or CYP1B1 or CYP3A7-CYP3A51P | -
HMR_7042 | bromobenzene-3,4-oxide + H2O => bromobenzene-3,4-dihydrodiol | cytosol | 3.3.2.9 | EPHX1 | -
HMR_7043 | bromobenzene-3,4-oxide => 4-bromophenol | cytosol | - | - | -
HMR_7044 | 4-bromophenol + H+ + NADPH + O2 => 4-bromophenol-2,3-epoxide + H2O + NADP+ | cytosol | 1.14.14.1 | CYP2E1 | -
HMR_7048 | bromobenzene + H+ + NADPH + O2 <=> bromobenzene-2,3-oxide + H2O + NADP+ | cytosol | 1.14.14.1 | CYP3A5 or CYP1B1 or CYP3A7-CYP3A51P | -
HMR_7052 | 7,12-dimethylbenz[a]anthracene + H+ + NADPH + O2 => 1a,11b-dihydro-4,9-dimethylbenz[a]anthra[3,4-b]oxirene + H2O + NADP+ | cytosol | 1.14.14.1 | CYP1B1 | -
HMR_7055 | 1a,11b-dihydro-4,9-dimethylbenz[a]anthra[3,4-b]oxirene + H2O => trans-3,4-dihydro-3,4-dihydroxy-7,12-dimethylbenz[a]anthracene | cytosol | 3.3.2.9 | EPHX1 | -
HMR_7056 | H+ + NADPH + O2 + trans-3,4-dihydro-3,4-dihydroxy-7,12-dimethylbenz[a]anthracene => (1aalpha,2beta,3alpha,11calpha)-1a,2,3,11c-tetrahydro-6,11-dimethylbenzo[6,7]phenanthro[3,4-b]oxirene-2,3-diol + H2O + NADP+ | cytosol | 1.14.14.1 | CYP3A5 or CYP1B1 or CYP3A7-CYP3A51P | -
HMR_7053 | 7,12-dimethylbenz[a]anthracene + H+ + NADPH + O2 => 7-hydroxymethyl-12-methylbenz[a]anthracene + H2O + NADP+ | cytosol | 1.14.14.1 | CYP3A5 or CYP1B1 | -
HMR_7054 | 7,12-dimethylbenz[a]anthracene + H+ + NADPH + O2 => 7,12-dimethylbenz[a]anthracene 5,6-oxide + H2O + NADP+ | cytosol | 1.14.14.1 | CYP3A5 or CYP1B1 or CYP3A7-CYP3A51P | -
HMR_7058 | 7,12-dimethylbenz[a]anthracene 5,6-oxide + H2O => trans-5,6-dihydro-5,6-dihydroxy-7,12-dimethylbenz[a]anthracene | cytosol | 3.3.2.9 | EPHX1 | -
HMR_7059 | 4-(n-nitrosomethylamino)-1-(3-pyridyl)-1-butanone + H+ + NADPH => 4-(methylnitrosamino)-1-(3-pyridyl)-1-butanol + NADP+ | cytosol | 1.1.1.146, 1.1.1.184, 1.3.1.20 | HSD11B1 or AKR1C2 or CBR3 or AKR1C1 or AKR1C3 | -
HMR_7060 | 4-(n-nitrosomethylamino)-1-(3-pyridyl)-1-butanone + H+ + NADPH + O2 => 4-[(hydroxymethyl)nitrosoamino]-1-(3-pyridinyl)-1-butanone + H2O + NADP+ | cytosol | 1.14.14.1 | CYP3A5 or CYP1B1 or CYP3A7-CYP3A51P | -
HMR_7061 | 4-(n-nitrosomethylamino)-1-(3-pyridyl)-1-butanone + H+ + NADPH + O2 => 4-hydroxy-4-(methylnitrosoamino)-1-(3-pyridinyl)-1-butanone + H2O + NADP+ | cytosol | 1.14.14.1 | CYP2D6 or CYP2E1 | -
HMR_7078 | 1-nitronaphthalene + 2 H+ + NADPH + O2 => 1-nitronaphthalene-5,6-oxide + H2O + NADP+ | cytosol | 1.14.14.1 | CYP3A5 or CYP1B1 or CYP3A7-CYP3A51P | -
HMR_7081 | 1-nitronaphthalene-5,6-oxide + H2O => 1-nitro-5,6-dihydroxy-dihydronaphthalene | cytosol | 3.3.2.9 | EPHX1 | -
HMR_7082 | 1-nitronaphthalene + 2 H+ + NADPH + O2 => 1-nitronaphthalene-7,8-oxide + H2O + NADP+ | cytosol | 1.14.14.1 | CYP3A5 or CYP1B1 or CYP3A7-CYP3A51P | -
HMR_7088 | 1,1-dichloroethylene + H+ + NADPH + O2 => 2,2-dichloroacetaldehyde + H2O + NADP+ | cytosol | 1.14.14.1 | CYP3A5 or CYP1B1 or CYP3A7-CYP3A51P | -
HMR_7099 | 1,2-dibromoethane + NADPH + O2 => 2-bromoacetaldehyde + H2O + hydrobromic acid + NADP+ | cytosol | 1.14.14.1 | CYP2E1 | -
HMR_7688 | PAPS + PNP => 4-nitrophenyl-sulfate + H+ + PAP | cytosol | 2.8.2.1 | SULT1A3 | -
HMR_8034 | H+ + NADPH + O2 + PNP => 4-nitrocatechol + H2O + NADP+ | cytosol | 1.14.13.- | CYP2E1 | -
HMR_6535 | H2O + hypochlorite <=> chloride + H+ + H2O2 | cytosol | 1.11.1.7 | PRDX6 | 10753880
HMR_6536 | H+ + hypochlorite + nitrite <=> H2O + nitryl-chloride | cytosol | 1.11.1.7 | PRDX6 | 9450756
HMR_9569 | 4-nitrophenyl-phosphate + H2O => Pi + PNP | extracellular | 3.1.3.1, 3.1.3.2, 3.1.3.41 | ACP3 or ACP2 or ACP1 or PXYLP1 or ACP6 or ALDH1A3 | 11797369, 1730777, 388794

Genes: CYP3A5, CYP1B1, CYP3A7-CYP3A51P, MGST1, GSTO2, GSTP1, MGST2, GSTM1, MGST3, GSTO1, GSTM4, GSTA4, GSTK1, GSTM2, EPHX1, AKR1C2, AKR1C1, AKR1C3, AKR7A2, ALDH1A3, ADH5, CYP2E1, HSD11B1, CBR3, CYP2D6, SULT1A3, PRDX6, ACP3, ACP2, ACP1, PXYLP1, ACP6